One subsystem of EMBL GEMs Bacteroides fluxus YIT 12057, a genome-scale metabolic model of Bacteroides fluxus YIT 12057: 29 reactions and 16 genes.
The model file names no subsystems; reactions are grouped by the subsystem or pathway that their identifiers have in BiGG, VMH, KEGG or MetaCyc, so a group may be only a fragment of its pathway.

- D-Alanyl-D-alanine + H2O => 2 D-Alanine in the cytosol. D-alanine-D-alanine dipeptidase (EC 3.4.13.22), encoded by HMPREF9446_RS09800 [WP_039969004_1].
- H2O + Two disacharide linked murein units, pentapeptide crosslinked tetrapeptide (A2pm->D-ala) (middle of chain) => Two linked disacharide pentapeptide and tetrapeptide murein units (uncrosslinked, middle of chain) in the periplasm. Murein D,D-endopeptidase (murein5px4p) (periplasm), encoded by dacB [WP_009126002_1].
- H2O + Three disacharide linked murein units (tetrapeptide crosslinked tetrapeptide (A2pm->D-ala) & tetrapeptide corsslinked tetrapeptide (A2pm->D-ala)) (middle of chain) => Three disacharide linked murein units (tetrapeptide crosslinked tetrapeptide (A2pm->D-ala), one uncrosslinked tetrapaptide) (middle of chain) in the periplasm. Murein D,D-endopeptidase (murein4px4px4p) (periplasm), encoded by dacB [WP_009126002_1].
- Three disacharide linked murein units (tetrapeptide crosslinked tetrapeptide (A2pm->D-ala), one uncrosslinked tetrapaptide) (middle of chain) => N-Acetyl-D-glucosamine(anhydrous)N-Acetylmuramyl-tetrapeptide + Two disacharide linked murein units, tetrapeptide corsslinked tetrapeptide (A2pm->D-ala) (middle of chain) in the periplasm. Murein lytic transglycosylase (murein4px4p4p) (periplasm), encoded by HMPREF9446_RS03630 [WP_009124065_1] or HMPREF9446_RS06715 [WP_009124736_1].
- N-Acetyl-D-glucosamine(anhydrous)N-Acetylmuramyl-tetrapeptide + H2O => L-alanine-D-glutamate-meso-2,6-diaminoheptanedioate-D-alanine + N-Acetyl-D-glucosamine(anhydrous)N-Acetylmuramic acid in the periplasm. N-Acetyl-D-glucosamine(anhydrous)N-Acetylmuramyl-tetrapeptide amidase (periplasm), encoded by HMPREF9446_RS01145 [WP_009123617_1].
- ATP [cytosol] + H2O [cytosol] + L-alanine-D-glutamate-meso-2,6-diaminoheptanedioate-D-alanine [periplasm] => L-alanine-D-glutamate-meso-2,6-diaminoheptanedioate-D-alanine [cytosol] + ADP [cytosol] + H+ [cytosol] + Phosphate [cytosol]. Tetrapeptide (LalaDgluMdapDala) transport via ABC system (periplasm), no gene assigned.
- L-alanine-D-glutamate-meso-2,6-diaminoheptanedioate-D-alanine + H2O => L-alanine-D-glutamate-meso-2,6-diaminoheptanedioate + D-Alanine in the cytosol. Tetrapeptide L,D-carboxypeptidase, encoded by HMPREF9446_RS01510 [WP_009123673_1].
- L-alanine-D-glutamate-meso-2,6-diaminoheptanedioate + H2O => Meso-2,6-Diaminoheptanedioate + L-alanine-D-glutamate in the cytosol. L-alanyl-gamma-D-glutamyl-meso-diaminopimelate hydrolase, no gene assigned.
- L-alanine-D-glutamate <=> L-alanine-L-glutamate in the cytosol. L-alanyl-gamma-glutamate epimerase (EC 5.1.1.20), encoded by HMPREF9446_RS02875 [WP_009123900_1].
- L-alanine-L-glutamate + H2O => L-Alanine + L-Glutamate in the cytosol. L-alanyl-gamma-L-glutamate peptidase (EC 3.4.13.18), encoded by HMPREF9446_RS06815 [WP_039968712_1].
- N-Acetyl-D-glucosamine(anhydrous)N-Acetylmuramic acid [periplasm] + H+ [periplasm] => N-Acetyl-D-glucosamine(anhydrous)N-Acetylmuramic acid [cytosol] + H+ [cytosol]. GlcNAc-anhMurNAc transport in via proton symport (periplasm), encoded by HMPREF9446_RS14635 [WP_009126500_1].
- N-Acetyl-D-glucosamine(anhydrous)N-Acetylmuramic acid + H2O => N-Acetyl-D-glucosamine + 1,6-anhydrous-N-Acetylmuramate in the cytosol. N-Acetyl-D-glucosamine(anhydrous)N-Acetylmuramyl beta -1,4-N-acetylglucosaminidase, no gene assigned.
- N-Acetyl-D-glucosamine + ATP => N-Acetyl-D-glucosamine 6-phosphate + ADP + H+ in the cytosol. N-acetylglucosamine kinase (EC 2.7.1.59), no gene assigned.
- 1,6-anhydrous-N-Acetylmuramate + ATP + H2O => N-acetylmuramate 6-phosphate + ADP + H+ in the cytosol. 1,6-anhydrous-N-Acetylmuramate kinase, no gene assigned.
- N-Acetyl-D-glucosamine(anhydrous)N-Acetylmuramyl-tetrapeptide [periplasm] + H+ [periplasm] => N-Acetyl-D-glucosamine(anhydrous)N-Acetylmuramyl-tetrapeptide [cytosol] + H+ [cytosol]. GlcNAc-anhMurNAc tetrapeptide transport in via proton symport (periplasm), encoded by HMPREF9446_RS14635 [WP_009126500_1].
- N-Acetyl-D-glucosamine(anhydrous)N-Acetylmuramyl-tetrapeptide + H2O => L-alanine-D-glutamate-meso-2,6-diaminoheptanedioate-D-alanine + N-Acetyl-D-glucosamine(anhydrous)N-Acetylmuramic acid in the cytosol. N-Acetyl-D-glucosamine(anhydrous)N-Acetylmuramyl-tetrapeptide amidase, encoded by HMPREF9446_RS01145 [WP_009123617_1].
- N-Acetyl-D-glucosamine(anhydrous)N-Acetylmuramyl-tetrapeptide + H2O => D-Alanine + N-Acetyl-D-glucosamine(anhydrous)N-Acetylmuramyl-tripeptide in the cytosol. N-Acetyl-D-glucosamine(anhydrous)N-Acetylmuramyl-tetrapeptide L,D-carboxypeptidase, encoded by HMPREF9446_RS01510 [WP_009123673_1].
- N-Acetyl-D-glucosamine(anhydrous)N-Acetylmuramyl-tripeptide + H2O => L-alanine-D-glutamate-meso-2,6-diaminoheptanedioate + N-Acetyl-D-glucosamine(anhydrous)N-Acetylmuramic acid in the cytosol. N-Acetyl-D-glucosamine(anhydrous)N-Acetylmuramyl-tripeptide amidase, encoded by HMPREF9446_RS01145 [WP_009123617_1].
- N-Acetyl-D-glucosamine(anhydrous)N-Acetylmuramyl-tetrapeptide + H2O => N-Acetyl-D-glucosamine + 1,6-anhydrous-N-Acetylmuramyl-tetrapeptide in the cytosol. N-Acetyl-D-glucosamine(anhydrous)N-Acetylmuramyl-tetrapeptide beta -1,4-N-acetylglucosaminidase, no gene assigned.
- 1,6-anhydrous-N-Acetylmuramyl-tetrapeptide + H2O => L-alanine-D-glutamate-meso-2,6-diaminoheptanedioate-D-alanine + 1,6-anhydrous-N-Acetylmuramate in the cytosol. Anhydrous-N-Acetylmuramyl-tetrapeptide amidase, encoded by HMPREF9446_RS01145 [WP_009123617_1].
- 1,6-anhydrous-N-Acetylmuramyl-tetrapeptide + H2O => D-Alanine + 1,6-anhydrous-N-Acetylmuramyl-tripeptide in the cytosol. Anhydrous-N-Acetylmuramyl-tetrapeptide L,D-carboxypeptidase, encoded by HMPREF9446_RS01510 [WP_009123673_1].
- 1,6-anhydrous-N-Acetylmuramyl-tripeptide + H2O => L-alanine-D-glutamate-meso-2,6-diaminoheptanedioate + 1,6-anhydrous-N-Acetylmuramate in the cytosol. Anhydrous-N-Acetylmuramyl-tripeptide amidase, encoded by HMPREF9446_RS01145 [WP_009123617_1].
- H2O + Two disacharide linked murein units, tetrapeptide corsslinked tetrapeptide (A2pm->D-ala) (middle of chain) => Two linked disacharide tetrapeptide murein units (uncrosslinked, middle of chain) in the periplasm. Murein D,D-endopeptidase (murein4px4p) (periplasm), encoded by dacB [WP_009126002_1].
- Two linked disacharide tetrapeptide murein units (uncrosslinked, middle of chain) => 2 N-Acetyl-D-glucosamine(anhydrous)N-Acetylmuramyl-tetrapeptide in the periplasm. Murein lytic transglycosylase (murein4p4p) (periplasm), encoded by HMPREF9446_RS03630 [WP_009124065_1] or HMPREF9446_RS06715 [WP_009124736_1].
- H2O + Two disacharide linked murein units, tripeptide crosslinked tripeptide (A2pm->A2pm) (middle of chain) => Two linked disacharide tripeptide murein units (uncrosslinked, middle of chain) in the periplasm. Murein L,D-endopeptidase (murein3px3p) (periplasm), encoded by HMPREF9446_RS00115 [WP_009123407_1] or sppA [WP_009124514_1] or HMPREF9446_RS06660 [WP_009124714_1] or HMPREF9446_RS10895 [WP_009125707_1] or HMPREF9446_RS14435 [WP_009126455_1] or HMPREF9446_RS14485 [WP_009126467_1] or HMPREF9446_RS06895 [WP_039968770_1].
- Two linked disacharide tripeptide murein units (uncrosslinked, middle of chain) => 2 N-Acetyl-D-glucosamine(anhydrous)N-Acetylmuramyl-tripeptide in the periplasm. Murein lytic transglycosylase (murein3p3p) (periplasm), encoded by HMPREF9446_RS03630 [WP_009124065_1] or HMPREF9446_RS06715 [WP_009124736_1].
- N-Acetyl-D-glucosamine(anhydrous)N-Acetylmuramyl-tripeptide [periplasm] + H+ [periplasm] => N-Acetyl-D-glucosamine(anhydrous)N-Acetylmuramyl-tripeptide [cytosol] + H+ [cytosol]. GlcNAc-anhMurNAc tripeptide transport in via proton symport (periplasm), encoded by HMPREF9446_RS14635 [WP_009126500_1].
- H2O + Two disacharide linked murein units, pentapeptide corsslinked tripeptide (A2pm->A2pm) (middle of chain) => Two linked disacharide pentapeptide and tripeptide murein units (uncrosslinked, middle of chain) in the periplasm. Murein L,D-endopeptidase (murein5px3p) (periplasm), encoded by HMPREF9446_RS00115 [WP_009123407_1] or sppA [WP_009124514_1] or HMPREF9446_RS06660 [WP_009124714_1] or HMPREF9446_RS10895 [WP_009125707_1] or HMPREF9446_RS14435 [WP_009126455_1] or HMPREF9446_RS14485 [WP_009126467_1] or HMPREF9446_RS06895 [WP_039968770_1].
- Two linked disacharide tetrapeptide and tripeptide murein units (uncrosslinked, middle of chain) => N-Acetyl-D-glucosamine(anhydrous)N-Acetylmuramyl-tripeptide + N-Acetyl-D-glucosamine(anhydrous)N-Acetylmuramyl-tetrapeptide in the periplasm. Murein lytic transglycosylase (murein4p3p) (periplasm), encoded by HMPREF9446_RS03630 [WP_009124065_1] or HMPREF9446_RS06715 [WP_009124736_1].

Subsystem: Murein Recycling